Cardiolipin Biosynthesis CL(20:4(5Z,8Z,11Z,14Z)/22:6(4Z,7Z,10Z,13Z,16Z,19Z)/22:6(4Z,7Z,10Z,13Z,16Z,19Z)/16:0) (SMP0072220, PW073236)

Organism: Mus musculus
Category: Metabolic

Description
Cardiolipin (CL) is an important component of the inner mitochondrial membrane where it constitutes about 20% of the total lipid composition. It is essential for the optimal function of numerous enzymes that are involved in mitochondrial energy metabolism (Wikipedia). Cardiolipin biosynthesis occurs mainly in the mitochondria, but there also exists an alternative synthesis route for CDP-diacylglycerol that takes place in the endoplasmic reticulum. This second route may supplement this pathway. All membrane-localized enzymes are coloured dark green in the image. First, dihydroxyacetone phosphate (or glycerone phosphate) from glycolysis is used by the cytosolic enzyme glycerol-3-phosphate dehydrogenase [NAD(+)] to synthesize sn-glycerol 3-phosphate. Second, the mitochondrial outer membrane enzyme glycerol-3-phosphate acyltransferase esterifies an acyl-group to the sn-1 position of sn-glycerol 3-phosphate to form 1-acyl-sn-glycerol 3-phosphate (lysophosphatidic acid or LPA). Third, the enzyme 1-acyl-sn-glycerol-3-phosphate acyltransferase converts LPA into phosphatidic acid (PA or 1,2-diacyl-sn-glycerol 3-phosphate) by esterifying an acyl-group to the sn-2 position of the glycerol backbone. PA is then transferred to the inner mitochondrial membrane to continue cardiolipin synthesis. Fourth, magnesium-dependent phosphatidate cytidylyltransferase catalyzes the conversion of PA into CDP-diacylglycerol. Fifth, CDP-diacylglycerol--glycerol-3-phosphate 3-phosphatidyltransferase synthesizes phosphatidylglycerophosphate (PGP). Sixth, phosphatidylglycerophosphatase and protein-tyrosine phosphatase dephosphorylates PGP to form phosphatidylglycerol (PG). Last, cardiolipin synthase catalyzes the synthesis of cardiolipin by transferring a phosphatidyl group from a second CDP-diacylglycerol to PG. It requires a divalent metal cation cofactor.

Proteins
Glycerol-3-phosphate acyltransferase 1, mitochondrial (Gpam, Q61586); Phosphatidylglycerophosphatase and protein-tyrosine phosphatase 1 (Ptpmt1, Q66GT5); CDP-diacylglycerol--glycerol-3-phosphate 3-phosphatidyltransferase, mitochondrial (Pgs1, Q8BHF7); Phosphatidate cytidylyltransferase 2 (Cds2, Q99L43); 1-acyl-sn-glycerol-3-phosphate acyltransferase epsilon (Agpat5, Q9D1E8); Cardiolipin synthase (CMP-forming) (Crls1, Q80ZM8); Glycerol-3-phosphate dehydrogenase [NAD(+)], cytoplasmic (Gpd1, P13707)

Metabolites
Arachidonyl-CoA; CDP-DG(20:4(5Z,8Z,11Z,14Z)/22:6(4Z,7Z,10Z,13Z,16Z,19Z)); CDP-DG(22:6(4Z,7Z,10Z,13Z,16Z,19Z)/16:0); CL(20:4(5Z,8Z,11Z,14Z)/22:6(4Z,7Z,10Z,13Z,16Z,19Z)/22:6(4Z,7Z,10Z,13Z,16Z,19Z)/16:0); Coenzyme A; Cytidine monophosphate; Cytidine triphosphate; Dihydroxyacetone phosphate; Docosahexaenoyl-CoA; Glycerol 3-phosphate; Hydrogen Ion; LPA(20:4(5Z,8Z,11Z,14Z)/0:0); NAD; NADH; PA(20:4(5Z,8Z,11Z,14Z)/22:6(4Z,7Z,10Z,13Z,16Z,19Z)); PG(20:4(5Z,8Z,11Z,14Z)/22:6(4Z,7Z,10Z,13Z,16Z,19Z)); PGP(20:4(5Z,8Z,11Z,14Z)/22:6(4Z,7Z,10Z,13Z,16Z,19Z)); Phosphate; Pyrophosphate; Water

Reactions
1. NADH + Dihydroxyacetone phosphate + Hydrogen Ion => NAD + Glycerol 3-phosphate; enzyme: Glycerol-3-phosphate dehydrogenase [NAD(+)], cytoplasmic (Gpd1)
2. Arachidonyl-CoA + Glycerol 3-phosphate => Coenzyme A + LPA(20:4(5Z,8Z,11Z,14Z)/0:0); enzyme: Glycerol-3-phosphate acyltransferase 1, mitochondrial (Gpam)
3. Docosahexaenoyl-CoA + LPA(20:4(5Z,8Z,11Z,14Z)/0:0) => Coenzyme A + PA(20:4(5Z,8Z,11Z,14Z)/22:6(4Z,7Z,10Z,13Z,16Z,19Z)); enzyme: 1-acyl-sn-glycerol-3-phosphate acyltransferase epsilon (Agpat5)
4. Transport: PA(20:4(5Z,8Z,11Z,14Z)/22:6(4Z,7Z,10Z,13Z,16Z,19Z)) [Mitochondrial Outer Membrane] => PA(20:4(5Z,8Z,11Z,14Z)/22:6(4Z,7Z,10Z,13Z,16Z,19Z)) [Mitochondrial Inner Membrane]
5. Cytidine triphosphate + PA(20:4(5Z,8Z,11Z,14Z)/22:6(4Z,7Z,10Z,13Z,16Z,19Z)) => CDP-DG(20:4(5Z,8Z,11Z,14Z)/22:6(4Z,7Z,10Z,13Z,16Z,19Z)) + Pyrophosphate; enzyme: Phosphatidate cytidylyltransferase 2 (Cds2); EC 2.7.7.41
6. CDP-DG(20:4(5Z,8Z,11Z,14Z)/22:6(4Z,7Z,10Z,13Z,16Z,19Z)) + Glycerol 3-phosphate => PGP(20:4(5Z,8Z,11Z,14Z)/22:6(4Z,7Z,10Z,13Z,16Z,19Z)) + Cytidine monophosphate; enzyme: CDP-diacylglycerol--glycerol-3-phosphate 3-phosphatidyltransferase, mitochondrial (Pgs1); EC 2.7.8.5
7. PGP(20:4(5Z,8Z,11Z,14Z)/22:6(4Z,7Z,10Z,13Z,16Z,19Z)) + Water => PG(20:4(5Z,8Z,11Z,14Z)/22:6(4Z,7Z,10Z,13Z,16Z,19Z)) + Phosphate; enzyme: Phosphatidylglycerophosphatase and protein-tyrosine phosphatase 1 (Ptpmt1)
8. PG(20:4(5Z,8Z,11Z,14Z)/22:6(4Z,7Z,10Z,13Z,16Z,19Z)) + CDP-DG(22:6(4Z,7Z,10Z,13Z,16Z,19Z)/16:0) => Cytidine monophosphate + CL(20:4(5Z,8Z,11Z,14Z)/22:6(4Z,7Z,10Z,13Z,16Z,19Z)/22:6(4Z,7Z,10Z,13Z,16Z,19Z)/16:0); enzyme: Cardiolipin synthase (CMP-forming) (Crls1)

Linked pathways
Glycolysis via Dihydroxyacetone phosphate